Organism: Bos taurus
Category: Metabolic

Summary
A triglyceride (TG, triacylglycerol, TAG, or triacylglyceride) is an ester derived from glycerol and three fatty acids. Triglycerides are the main constituents of body fat in humans and other animals, as well as vegetable fat. They are also present in the blood to enable the bidirectional transference of adipose fat and blood glucose from the liver, and are a major component of human skin oils (Wikipedia). De novo biosynthesis of triglycerides is also known as the phosphatidic acid pathway, and it is mainly associated with the liver and adipose tissue. All membrane-localized enzymes are coloured dark green in the image. First, dihydroxyacetone phosphate (or glycerone phosphate) from glycolysis is used by the cytosolic enzyme glycerol-3-phosphate dehydrogenase [NAD(+)] to synthesize sn-glycerol 3-phosphate. Second, the mitochondrial outer membrane enzyme glycerol-3-phosphate acyltransferase esterifies an acyl-group to the sn-1 position of sn-glycerol 3-phosphate to form 1-acyl-sn-glycerol 3-phosphate (lysophosphatidic acid or LPA). The next three steps are localized to the endoplasmic reticulum membrane. The enzyme 1-acyl-sn-glycerol-3-phosphate acyltransferase converts LPA into phosphatidic acid (1,2-diacyl-sn-glycerol 3-phosphate) by esterifying an acyl-group to the sn-2 position of the glycerol backbone. Next, magnesium-dependent phosphatidate phosphatase catalyzes the conversion of phosphatidic acid into diacylglycerol. Last, the enzyme diacylglycerol O-acyltransferase synthesizes triacylglycerol from diacylglycerol and a fatty acyl-CoA.

Steps
1. NADH + Dihydroxyacetone phosphate + Hydrogen Ion => NAD + Glycerol 3-phosphate; enzyme: Glycerol-3-phosphate dehydrogenase [NAD(+)], cytoplasmic (GPD1)
2. Anteisoheneicosanoyl-CoA + Glycerol 3-phosphate => Coenzyme A + LPA(a-21:0/0:0); enzyme: Dihydroxyacetone phosphate acyltransferase (GNPAT)
3. Transport: LPA(a-21:0/0:0) [Mitochondrial Outer Membrane] => LPA(a-21:0/0:0) [Endoplasmic Reticulum Membrane]
4. Anteisotridecanoyl-CoA + LPA(a-21:0/0:0) => Coenzyme A + PA(a-21:0/a-13:0); enzyme: 1-acyl-sn-glycerol-3-phosphate acyltransferase alpha (AGPAT1)
5. PA(a-21:0/a-13:0) + Water => DG(a-21:0/a-13:0/0:0) + Phosphate; enzyme: Lipin 1 (LPIN1)
6. DG(a-21:0/a-13:0/0:0) + Isotridecanoyl-CoA => Coenzyme A + TG(a-21:0/a-13:0/i-13:0); enzyme: Diacylglycerol O-acyltransferase 1 (DGAT1)

Linked pathways
Glycolysis via Dihydroxyacetone phosphate

Proteins
Glycerol-3-phosphate dehydrogenase [NAD(+)], cytoplasmic (GPD1, Q5EA88); Dihydroxyacetone phosphate acyltransferase (GNPAT, A4IF87); Lipin 1 (LPIN1, E1BPE8); Diacylglycerol O-acyltransferase 1 (DGAT1, Q8MK44); 1-acyl-sn-glycerol-3-phosphate acyltransferase alpha (AGPAT1, Q95JH2)

Metabolites
Anteisoheneicosanoyl-CoA; Anteisotridecanoyl-CoA; Coenzyme A; DG(a-21:0/a-13:0/0:0); Dihydroxyacetone phosphate; Glycerol 3-phosphate; Hydrogen Ion; Isotridecanoyl-CoA; LPA(a-21:0/0:0); NAD; NADH; PA(a-21:0/a-13:0); Phosphate; TG(a-21:0/a-13:0/i-13:0); Water

Pathway: De Novo Triacylglycerol Biosynthesis TG(a-21:0/a-13:0/i-13:0) (SMP0110512, PW111555)